Phosphatidylcholine Biosynthesis PC(20:0/22:5(4Z,7Z,10Z,13Z,16Z)) (SMP0087037, PW088056)

Organism: Rattus norvegicus
Category: Metabolite Pathway / Metabolic
Propagated by homology from PW015458

Summary:
Phosphatidylcholines (PC) are a class of phospholipids that incorporate a phosphocholine headgroup into a diacylglycerol backbone. They are the most abundant phospholipid in eukaryotic cell membranes and has both structural and signalling roles. In eukaryotes, there exist two phosphatidylcholine biosynthesis pathways: the Kennedy pathway and the methylation pathway. The Kennedy pathway begins with the direct phosphorylation of free choline into phosphocholine followed by conversion into CDP-choline and subsequently phosphatidylcholine. It is the major synthesis route in animals. The methylation pathway involves the 3 successive methylations of phosphatidylethanolamine to form phosphatidylcholine. The first reaction of the Kennedy pathway involves the cytosol-localized enzyme choline/ethanolamine kinase catalyzing the conversion of choline into phosphocholine. Second, choline-phosphate cytidylyltransferase, localized to the endoplasmic reticulum membrane, catalyzes the conversion of phosphocholine to CDP-choline. Last, choline/ethanolaminephosphotransferase catalyzes phosphatidylcholine biosynthesis from CDP-choline. It requires either magnesium or manganese ions as cofactors. A parallel Kennedy pathway forms phosphatidylethanolamine from ethanolamine - the only difference being a different enzyme, ethanolamine-phosphate cytidylyltransferase, catalyzing the second step. Phosphatidylethanolamine is also synthesized from phosphatidylserine in the mitochondrial membrane by phosphatidylserine decarboxylase. Phosphatidylethanolamine funnels into the methylation pathway in which phosphatidylethanolamine N-methyltransferase (PEMT) then catalyzes three sequential N-methylation steps to convert phosphatidylethanolamine to phosphatidylcholine. PEMT uses S-adenosyl-L-methionine as a methyl donor.

Proteins:
Phosphatidylethanolamine N-methyltransferase (Pemt, Q08388); Phosphatidylserine decarboxylase proenzyme, mitochondrial (Pisd, D3ZAW2); Choline-phosphate cytidylyltransferase A (Pcyt1a, P19836); Ethanolamine-phosphate cytidylyltransferase (Pcyt2, O88637); Choline kinase alpha (Chka, Q01134); Cholinephosphotransferase 1 (Chpt1, Q66H21)

Metabolites:
Adenosine diphosphate; Adenosine triphosphate; CDP-Choline; CDP-Ethanolamine; Carbon dioxide; Choline; Cytidine monophosphate; Cytidine triphosphate; DG(20:0/22:5(4Z,7Z,10Z,13Z,16Z)/0:0); Ethanolamine; Hydrogen Ion; O-Phosphoethanolamine; PC(20:0/22:5(4Z,7Z,10Z,13Z,16Z)); PE(20:0/22:5(4Z,7Z,10Z,13Z,16Z)); PE-NMe(20:0/22:5(4Z,7Z,10Z,13Z,16Z)); PE-NMe2(20:0/22:5(4Z,7Z,10Z,13Z,16Z)); PS(20:0/22:5(4Z,7Z,10Z,13Z,16Z)); Phosphorylcholine; Pyrophosphate; S-Adenosylhomocysteine; S-Adenosylmethionine

Reactions and transport:
1. PS(20:0/22:5(4Z,7Z,10Z,13Z,16Z)) => PE(20:0/22:5(4Z,7Z,10Z,13Z,16Z)) + Carbon dioxide; catalyst: Phosphatidylserine decarboxylase proenzyme, mitochondrial (Pisd)
2. Transport: PE(20:0/22:5(4Z,7Z,10Z,13Z,16Z)) [Endoplasmic Reticulum Membrane] => PE(20:0/22:5(4Z,7Z,10Z,13Z,16Z)) [Mitochondrial membrane]
3. Transport: PE(20:0/22:5(4Z,7Z,10Z,13Z,16Z)) [Mitochondrial Inner Membrane] => PE(20:0/22:5(4Z,7Z,10Z,13Z,16Z)) [Mitochondrial membrane]
4. PE(20:0/22:5(4Z,7Z,10Z,13Z,16Z)) + S-Adenosylmethionine => S-Adenosylhomocysteine + PE-NMe(20:0/22:5(4Z,7Z,10Z,13Z,16Z)); catalyst: Phosphatidylethanolamine N-methyltransferase (Pemt)
5. PE-NMe(20:0/22:5(4Z,7Z,10Z,13Z,16Z)) + S-Adenosylmethionine => S-Adenosylhomocysteine + PE-NMe2(20:0/22:5(4Z,7Z,10Z,13Z,16Z)); catalyst: Phosphatidylethanolamine N-methyltransferase (Pemt); EC 2.1.1.71
6. PE-NMe2(20:0/22:5(4Z,7Z,10Z,13Z,16Z)) + S-Adenosylmethionine => PC(20:0/22:5(4Z,7Z,10Z,13Z,16Z)) + S-Adenosylhomocysteine; catalyst: Phosphatidylethanolamine N-methyltransferase (Pemt); EC 2.1.1.71
7. Transport: PC(20:0/22:5(4Z,7Z,10Z,13Z,16Z)) [Endoplasmic Reticulum Membrane] => PC(20:0/22:5(4Z,7Z,10Z,13Z,16Z)) [Mitochondrial membrane]
8. Ethanolamine + Adenosine triphosphate => Adenosine diphosphate + Hydrogen Ion + O-Phosphoethanolamine; catalyst: Choline/ethanolamine kinase (Chka); EC 2.7.1.82
9. Cytidine triphosphate + O-Phosphoethanolamine => CDP-Ethanolamine + Pyrophosphate; catalyst: Ethanolamine-phosphate cytidylyltransferase (Pcyt2); EC 2.7.7.14
10. DG(20:0/22:5(4Z,7Z,10Z,13Z,16Z)/0:0) + CDP-Ethanolamine => Cytidine monophosphate + PE(20:0/22:5(4Z,7Z,10Z,13Z,16Z)); catalyst: Cholinephosphotransferase 1 (Chpt1)
11. Choline + Adenosine triphosphate => Adenosine diphosphate + Phosphorylcholine; catalyst: Choline/ethanolamine kinase (Chka)
12. Cytidine triphosphate + Phosphorylcholine => CDP-Choline + Pyrophosphate; catalyst: Choline-phosphate cytidylyltransferase (Pcyt1a); EC 2.7.7.15
13. DG(20:0/22:5(4Z,7Z,10Z,13Z,16Z)/0:0) + CDP-Choline => Cytidine monophosphate + PC(20:0/22:5(4Z,7Z,10Z,13Z,16Z)) + Hydrogen Ion; catalyst: Cholinephosphotransferase 1 (Chpt1)

References:
PMID 10493918, PMID 15489334, PMID 22673903, PMID 2166941, PMID 8381041